A KEGG organism pathway
Organism: Bradyrhizobium sp. BTAi1 (Prokaryotes > Bacteria > Alphaproteobacteria > Bradyrhizobium)
Projected from a reference pathway through KEGG orthologs, so not all of it need apply to this organism.

[Reaction sequence 1]
1. CO2 + D-Ribulose 1,5-bisphosphate => 3-Phospho-D-glycerate. D-Ribulose 1,5-bisphosphate + CO2 + H2O <=> 2 3-Phospho-D-glycerate (R00024, EC 4.1.1.39). Catalysed by ribulose-bisphosphate carboxylase large chain: cbbL (BBta_0451), cbbL (BBta_2641), cbbL (BBta_6397); ribulose-bisphosphate carboxylase small chain: cbbS (BBta_0452), cbbS (BBta_2642), cbbS (BBta_6396).
2. 3-Phospho-D-glycerate <=> 3-Phospho-D-glyceroyl phosphate. ATP + 3-Phospho-D-glycerate <=> ADP + 3-Phospho-D-glyceroyl phosphate (R01512, EC 2.7.2.3). Catalysed by phosphoglycerate kinase: cbbK (BBta_0449), cbbK (BBta_6926).
3. 3-Phospho-D-glyceroyl phosphate <=> D-Glyceraldehyde 3-phosphate. D-Glyceraldehyde 3-phosphate + Orthophosphate + NAD+ <=> 3-Phospho-D-glyceroyl phosphate + NADH + H+ (R01061, EC 1.2.1.12). Catalysed by glyceraldehyde 3-phosphate dehydrogenase (phosphorylating): cbbG (BBta_0448), cbbG (BBta_6925).
4. D-Glyceraldehyde 3-phosphate <=> Glycerone phosphate (R01015, EC 5.3.1.1). Catalysed by triosephosphate isomerase (TIM): tpiA (BBta_4480).
5. D-Glyceraldehyde 3-phosphate + Glycerone phosphate <=> D-Fructose 1,6-bisphosphate. D-Fructose 1,6-bisphosphate <=> Glycerone phosphate + D-Glyceraldehyde 3-phosphate (R01068, EC 4.1.2.13). Catalysed by fructose-bisphosphate aldolase, class I: BBta_6929; fructose-bisphosphate aldolase, class II: cbbA (BBta_0450), BBta_0455, cbbA (BBta_6398), cbbA (BBta_6928).
6. D-Fructose 1,6-bisphosphate => D-Fructose 6-phosphate. D-Fructose 1,6-bisphosphate + H2O <=> D-Fructose 6-phosphate + Orthophosphate (R00762, EC 3.1.3.11). Catalysed by fructose-1,6-bisphosphatase I: cbbF (BBta_0445), cbbF (BBta_6401); fructose-1,6-bisphosphatase II / sedoheptulose-1,7-bisphosphatase: glpX (BBta_3997).
7. D-Fructose 6-phosphate + D-Glyceraldehyde 3-phosphate <=> D-Erythrose 4-phosphate + D-Xylulose 5-phosphate (R01067, EC 2.2.1.1). Catalysed by transketolase: cbbT (BBta_0447), BBta_3268, BBta_3269, BBta_5636, BBta_5637, cbbT (BBta_6399), cbbT (BBta_6923).
8. D-Erythrose 4-phosphate + Glycerone phosphate => Sedoheptulose 1,7-bisphosphate. Sedoheptulose 1,7-bisphosphate <=> Glycerone phosphate + D-Erythrose 4-phosphate (R01829, EC 4.1.2.13). Catalysed by fructose-bisphosphate aldolase, class I: BBta_6929; fructose-bisphosphate aldolase, class II: cbbA, BBta_0455.
9. From the product of step 7: D-Erythrose 4-phosphate + D-Fructose 6-phosphate <=> Sedoheptulose 7-phosphate + D-Glyceraldehyde 3-phosphate. Sedoheptulose 7-phosphate + D-Glyceraldehyde 3-phosphate <=> D-Erythrose 4-phosphate + D-Fructose 6-phosphate (R08575, EC 2.2.1.2). Catalysed by transaldolase: BBta_p0088; transaldolase / glucose-6-phosphate isomerase: BBta_6315.
10. From the product of step 8: Sedoheptulose 1,7-bisphosphate => Sedoheptulose 7-phosphate. Sedoheptulose 1,7-bisphosphate + H2O <=> Sedoheptulose 7-phosphate + Orthophosphate (R01845, EC 3.1.3.11, 3.1.3.37). Catalysed by fructose-1,6-bisphosphatase II / sedoheptulose-1,7-bisphosphatase: glpX.
11. Sedoheptulose 7-phosphate + D-Glyceraldehyde 3-phosphate <=> D-Ribose 5-phosphate + D-Xylulose 5-phosphate (R01641, EC 2.2.1.1). Catalysed by transketolase: cbbT, BBta_3268, BBta_3269, BBta_5636, BBta_5637.
12. D-Ribose 5-phosphate <=> D-Ribulose 5-phosphate (R01056, EC 5.3.1.6). Catalysed by ribose 5-phosphate isomerase A: rpiA (BBta_3483).
13. From the product of step 11: D-Xylulose 5-phosphate <=> D-Ribulose 5-phosphate. D-Ribulose 5-phosphate <=> D-Xylulose 5-phosphate (R01529, EC 5.1.3.1). Catalysed by ribulose-phosphate 3-epimerase: rpe (BBta_0454), rpe (BBta_5332).
14. D-Ribulose 5-phosphate => D-Ribulose 1,5-bisphosphate. ATP + D-Ribulose 5-phosphate <=> ADP + D-Ribulose 1,5-bisphosphate (R01523, EC 2.7.1.19). Catalysed by phosphoribulokinase: cbbP (BBta_0446), cbbP (BBta_6400).

[Reaction sequence 2]
1. beta-D-Glucose 6-phosphate => D-Glucono-1,5-lactone 6-phosphate. beta-D-Glucose 6-phosphate + NADP+ <=> D-Glucono-1,5-lactone 6-phosphate + NADPH + H+ (R02736, EC 1.1.1.363, 1.1.1.49). Catalysed by glucose-6-phosphate 1-dehydrogenase: zwf (BBta_6317), zwf (BBta_p0094). Alternatively: beta-D-Glucose 6-phosphate + NAD+ <=> D-Glucono-1,5-lactone 6-phosphate + NADH + H+ (R10907, EC 1.1.1.363). Catalysed by glucose-6-phosphate 1-dehydrogenase: zwf.
2. D-Glucono-1,5-lactone 6-phosphate => 6-Phospho-D-gluconate. D-Glucono-1,5-lactone 6-phosphate + H2O <=> 6-Phospho-D-gluconate (R02035, EC 3.1.1.31). Catalysed by 6-phosphogluconolactonase: BBta_6318; 6-phosphogluconolactonase: BBta_6297.
3. 6-Phospho-D-gluconate => D-Ribulose 5-phosphate. 6-Phospho-D-gluconate + NADP+ <=> D-Ribulose 5-phosphate + CO2 + NADPH + H+ (R01528, EC 1.1.1.44). Catalysed by 6-phosphogluconate dehydrogenase: BBta_6316, BBta_p0095. Alternatively: 6-Phospho-D-gluconate + NAD+ <=> D-Ribulose 5-phosphate + CO2 + NADH + H+ (R10221, EC 1.1.1.343). Catalysed by 6-phosphogluconate dehydrogenase: BBta_6316, BBta_p0095.
4. D-Ribulose 5-phosphate <=> D-Xylulose 5-phosphate. Reaction R01529 (rpe), as in step 13 of reaction sequence 1.
5. From the product of step 3: D-Ribulose 5-phosphate <=> D-Ribose 5-phosphate. Reaction R01056 (rpiA), as in step 12 of reaction sequence 1.
6. D-Ribose 5-phosphate + D-Xylulose 5-phosphate <=> Sedoheptulose 7-phosphate + D-Glyceraldehyde 3-phosphate. Reaction R01641 (cbbT, BBta_3268, BBta_3269, BBta_5636, BBta_5637), as in step 11 of reaction sequence 1.
7. Sedoheptulose 7-phosphate + D-Glyceraldehyde 3-phosphate <=> D-Erythrose 4-phosphate + D-Fructose 6-phosphate. Reaction R08575 (BBta_p0088, BBta_6315), as in step 9 of reaction sequence 1.
8. D-Erythrose 4-phosphate + D-Xylulose 5-phosphate <=> D-Fructose 6-phosphate + D-Glyceraldehyde 3-phosphate. Reaction R01067 (cbbT, BBta_3268, BBta_3269, BBta_5636, BBta_5637), as in step 7 of reaction sequence 1.
9. D-Fructose 6-phosphate <=> alpha-D-Glucose 6-phosphate. alpha-D-Glucose 6-phosphate <=> D-Fructose 6-phosphate (R13199, EC 5.3.1.9). Catalysed by transaldolase / glucose-6-phosphate isomerase: BBta_6315.
10. alpha-D-Glucose 6-phosphate <=> beta-D-Glucose 6-phosphate (R02739, EC 5.3.1.9). Catalysed by transaldolase / glucose-6-phosphate isomerase: BBta_6315.

[Reaction sequence 3]
1. alpha-D-Glucose => alpha-D-Glucose 6-phosphate. ATP + alpha-D-Glucose <=> ADP + alpha-D-Glucose 6-phosphate (R01786, EC 2.7.1.2). Catalysed by glucokinase: glk (BBta_6478).
2. alpha-D-Glucose 6-phosphate <=> D-Fructose 6-phosphate. Reaction R13199 (BBta_6315), as in step 9 of reaction sequence 2.
3. D-Fructose 6-phosphate => D-Fructose 1,6-bisphosphate. ATP + D-Fructose 6-phosphate <=> ADP + D-Fructose 1,6-bisphosphate (R00756, EC 2.7.1.11). Catalysed by 6-phosphofructokinase 2: BBta_6479.
4. D-Fructose 1,6-bisphosphate <=> Glycerone phosphate + D-Glyceraldehyde 3-phosphate. Reaction R01068 (BBta_6929, cbbA, BBta_0455), as in step 5 of reaction sequence 1.
5. Glycerone phosphate <=> D-Glyceraldehyde 3-phosphate. Reaction R01015 (tpiA), as in step 4 of reaction sequence 1.
6. D-Glyceraldehyde 3-phosphate <=> 3-Phospho-D-glyceroyl phosphate. Reaction R01061 (cbbG), as in step 3 of reaction sequence 1.
7. 3-Phospho-D-glyceroyl phosphate <=> 3-Phospho-D-glycerate. Reaction R01512 (cbbK), as in step 2 of reaction sequence 1.
8. 3-Phospho-D-glycerate <=> 2-Phospho-D-glycerate. 2-Phospho-D-glycerate <=> 3-Phospho-D-glycerate (R01518, EC 5.4.2.11, 5.4.2.12). Catalysed by 2,3-bisphosphoglycerate-dependent phosphoglycerate mutase: gpmA (BBta_0198); 2,3-bisphosphoglycerate-independent phosphoglycerate mutase: BBta_1586.
9. 2-Phospho-D-glycerate <=> Phosphoenolpyruvate. 2-Phospho-D-glycerate <=> Phosphoenolpyruvate + H2O (R00658, EC 4.2.1.11). Catalysed by enolase 1/2/3: eno (BBta_4471).
10. Phosphoenolpyruvate => Pyruvate. ATP + Pyruvate <=> ADP + Phosphoenolpyruvate (R00200, EC 2.7.1.40). Catalysed by pyruvate kinase: ttuE (BBta_5564), pyk (BBta_6869).

[Reaction sequence 4]
1. Acetyl-CoA + Oxaloacetate <=> Citrate. Citrate + CoA <=> Acetyl-CoA + H2O + Oxaloacetate (R00351, EC 2.3.3.1). Catalysed by citrate synthase: gltA (BBta_4502), BBta_7567, BBta_7568.
2. Citrate => Isocitrate. Citrate <=> cis-Aconitate + H2O (R01325, EC 4.2.1.3). Catalysed by aconitate hydratase: acnA (BBta_0382). Then: Isocitrate <=> cis-Aconitate + H2O (R01900, EC 4.2.1.3). Catalysed by aconitate hydratase: acnA. Alternatively: Citrate <=> Isocitrate (R01324, EC 4.2.1.3). Catalysed by aconitate hydratase: acnA.
3. Isocitrate => 2-Oxoglutarate. Isocitrate + NADP+ <=> Oxalosuccinate + NADPH + H+ (R01899, EC 1.1.1.42). Catalysed by isocitrate dehydrogenase: icd (BBta_5427). Then: Oxalosuccinate <=> 2-Oxoglutarate + CO2 (R00268, EC 1.1.1.42). Catalysed by isocitrate dehydrogenase: icd. Alternatively: Isocitrate + NADP+ <=> 2-Oxoglutarate + CO2 + NADPH + H+ (R00267, EC 1.1.1.42). Catalysed by isocitrate dehydrogenase: icd.
4. 2-Oxoglutarate + Enzyme N6-(lipoyl)lysine => [Dihydrolipoyllysine-residue succinyltransferase] S-succinyldihydrolipoyllysine. 2-Oxoglutarate + Thiamin diphosphate <=> 3-Carboxy-1-hydroxypropyl-ThPP + CO2 (R00621, EC 1.2.4.2). Catalysed by 2-oxoglutarate dehydrogenase E1 component: sucA (BBta_0395). Then: 3-Carboxy-1-hydroxypropyl-ThPP + Enzyme N6-(lipoyl)lysine <=> [Dihydrolipoyllysine-residue succinyltransferase] S-succinyldihydrolipoyllysine + Thiamin diphosphate (R03316, EC 1.2.4.2). Catalysed by 2-oxoglutarate dehydrogenase E1 component: sucA. Alternatively: 2-Oxoglutarate + Enzyme N6-(lipoyl)lysine <=> [Dihydrolipoyllysine-residue succinyltransferase] S-succinyldihydrolipoyllysine + CO2 (R01700, EC 1.2.4.2). Catalysed by 2-oxoglutarate dehydrogenase E1 component: sucA.
5. [Dihydrolipoyllysine-residue succinyltransferase] S-succinyldihydrolipoyllysine => Succinyl-CoA + Enzyme N6-(dihydrolipoyl)lysine. Succinyl-CoA + Enzyme N6-(dihydrolipoyl)lysine <=> CoA + [Dihydrolipoyllysine-residue succinyltransferase] S-succinyldihydrolipoyllysine (R02570, EC 2.3.1.61). Catalysed by 2-oxoglutarate dehydrogenase E2 component (dihydrolipoamide succinyltransferase): sucB (BBta_0396).
6. Enzyme N6-(dihydrolipoyl)lysine => Enzyme N6-(lipoyl)lysine. Enzyme N6-(dihydrolipoyl)lysine + NAD+ <=> Enzyme N6-(lipoyl)lysine + NADH + H+ (R07618, EC 1.8.1.4). Catalysed by dihydrolipoyl dehydrogenase: lpd (BBta_0398), lpD (BBta_4459).
* Alternative to steps 4-5: 2-Oxoglutarate <=> Succinyl-CoA. 2 Reduced ferredoxin + Succinyl-CoA + CO2 + 2 H+ <=> 2 Oxidized ferredoxin + 2-Oxoglutarate + CoA (R01197, EC 1.2.7.11, 1.2.7.3). Catalysed by 2-oxoglutarate/2-oxoacid ferredoxin oxidoreductase subunit alpha: BBta_6308; 2-oxoglutarate/2-oxoacid ferredoxin oxidoreductase subunit beta: BBta_6309.
7. Succinyl-CoA <=> Succinate. ATP + Succinate + CoA <=> ADP + Orthophosphate + Succinyl-CoA (R00405, EC 6.2.1.5). Catalysed by succinyl-CoA synthetase alpha subunit: sucD (BBta_0394); succinyl-CoA synthetase beta subunit: sucC (BBta_0393). Alternatively: Succinyl-CoA + Acetate <=> Acetyl-CoA + Succinate (R10343, EC 2.8.3.18). Catalysed by succinyl-CoA:acetate CoA-transferase: BBta_3051.
8. Succinate <=> Fumarate. Quinone + Succinate <=> Hydroquinone + Fumarate (R02164, EC 1.3.5.1). Catalysed by succinate dehydrogenase flavoprotein subunit: sdhA (BBta_0230); succinate dehydrogenase iron-sulfur subunit: sdhB (BBta_0231); succinate dehydrogenase cytochrome b subunit: sdhC (BBta_0228); succinate dehydrogenase membrane anchor subunit: sdhD (BBta_0229).
9. Fumarate <=> (S)-Malate. (S)-Malate <=> Fumarate + H2O (R01082, EC 4.2.1.2). Catalysed by fumarate hydratase, class I: fumA (BBta_5483); fumarate hydratase, class II: fumC (BBta_6106).
10. (S)-Malate <=> Oxaloacetate. (S)-Malate + NAD+ <=> Oxaloacetate + NADH + H+ (R00342, EC 1.1.1.37). Catalysed by malate dehydrogenase: mdh (BBta_0392).

[Reaction sequence 5]
1. Acetyl-CoA + Oxaloacetate <=> Citrate. Reaction R00351 (gltA, BBta_7567, BBta_7568), as in step 1 of reaction sequence 4.
2. Citrate => cis-Aconitate. Reaction R01325 (acnA), as in step 2 of reaction sequence 4.
3. cis-Aconitate => Isocitrate. Reaction R01900 (acnA), as in step 2 of reaction sequence 4.
4. Isocitrate => Glyoxylate. Isocitrate <=> Succinate + Glyoxylate (R00479, EC 4.1.3.1). Catalysed by isocitrate/methylisocitrate lyase: aceA (BBta_4188).
5. Acetyl-CoA + Glyoxylate <=> (S)-Malate. (S)-Malate + CoA <=> Acetyl-CoA + H2O + Glyoxylate (R00472, EC 2.3.3.9). Catalysed by malate synthase: glcB (BBta_6991).
6. (S)-Malate <=> Oxaloacetate. Reaction R00342 (mdh), as in step 10 of reaction sequence 4.

[Reaction sequence 6]
1. Glycine + Lipoylprotein <=> [Protein]-S8-aminomethyldihydrolipoyllysine + CO2 (R03425, EC 1.4.4.2). Catalysed by glycine cleavage system P protein (glycine dehydrogenase): gcvP (BBta_5451).
2. [Protein]-S8-aminomethyldihydrolipoyllysine + Tetrahydrofolate <=> Dihydrolipoylprotein + 5,10-Methylenetetrahydrofolate + Ammonia (R04125, EC 2.1.2.10). Catalysed by glycine cleavage system T protein (aminomethyltransferase): gcvT (BBta_5449).
3. Dihydrolipoylprotein => Lipoylprotein. Dihydrolipoylprotein + NAD+ <=> Lipoylprotein + NADH + H+ (R03815, EC 1.8.1.4). Catalysed by dihydrolipoyl dehydrogenase: lpd, lpD.
4. From the substrate of step 2: Glycine + Tetrahydrofolate => Ammonia + 5,10-Methylenetetrahydrofolate. Glycine + Tetrahydrofolate + NAD+ <=> 5,10-Methylenetetrahydrofolate + Ammonia + CO2 + NADH + H+ (R01221, EC 1.4.1.27). Catalysed by glycine cleavage system P protein (glycine dehydrogenase): gcvP; dihydrolipoyl dehydrogenase: lpd, lpD; glycine cleavage system T protein (aminomethyltransferase): gcvT; glycine cleavage system H protein: gcvH (BBta_5450).

[Reaction sequence 7]
1. 3-Phospho-D-glycerate => 3-Phosphonooxypyruvate. 3-Phospho-D-glycerate + NAD+ <=> 3-Phosphonooxypyruvate + NADH + H+ (R01513, EC 1.1.1.95). Catalysed by D-3-phosphoglycerate dehydrogenase / 2-oxoglutarate reductase: serA (BBta_1826), serA (BBta_2073), BBta_2880, BBta_3129, BBta_3231, BBta_4121.
2. 3-Phosphonooxypyruvate => O-Phospho-L-serine. O-Phospho-L-serine + 2-Oxoglutarate <=> 3-Phosphonooxypyruvate + L-Glutamate (R04173, EC 2.6.1.52). Catalysed by phosphoserine aminotransferase: serC (BBta_1825).
3. O-Phospho-L-serine => L-Serine. O-Phospho-L-serine + H2O <=> L-Serine + Orthophosphate (R00582, EC 3.1.3.3). Catalysed by phosphoserine phosphatase: serB (BBta_6089).

[Reaction sequence 8]
1. Propanoyl-CoA => (S)-Methylmalonyl-CoA. ATP + Propanoyl-CoA + HCO3- <=> ADP + Orthophosphate + (S)-Methylmalonyl-CoA (R01859, EC 6.4.1.3). Catalysed by propionyl-CoA carboxylase alpha subunit: BBta_4902; propionyl-CoA carboxylase beta subunit: BBta_5024.
2. (S)-Methylmalonyl-CoA => (R)-Methylmalonyl-CoA. (R)-Methylmalonyl-CoA <=> (S)-Methylmalonyl-CoA (R02765, EC 5.1.99.1). Catalysed by methylmalonyl-CoA/ethylmalonyl-CoA epimerase: BBta_4545.
3. (R)-Methylmalonyl-CoA <=> Succinyl-CoA (R00833, EC 5.4.99.2). Catalysed by methylmalonyl-CoA mutase: mutB (BBta_3021), mutA (BBta_3023).

[Reaction sequence 9]
1. L-Serine => O-Acetyl-L-serine. L-Serine + Acetyl-CoA <=> O-Acetyl-L-serine + CoA (R00586, EC 2.3.1.30). Catalysed by serine O-acetyltransferase: BBta_1006, BBta_1008, BBta_2405, srpH (BBta_3294), BBta_5231, cysE (BBta_5874).
2. O-Acetyl-L-serine + Hydrogen sulfide => L-Cysteine. O-Acetyl-L-serine + Hydrogen sulfide <=> L-Cysteine + Acetate (R00897, EC 2.5.1.47). Catalysed by cysteine synthase: cysB (BBta_3927), BBta_4022, cysK (BBta_4360).

[Reaction sequence 10]
1. Acetyl-CoA <=> Acetyl phosphate. Acetyl-CoA + Orthophosphate <=> CoA + Acetyl phosphate (R00230, EC 2.3.1.8). Catalysed by phosphate acetyltransferase: BBta_7293.
2. Acetyl phosphate <=> Acetate. ATP + Acetate <=> ADP + Acetyl phosphate (R00315, EC 2.7.2.1). Catalysed by acetate kinase: tdcD (BBta_2189), ackA (BBta_2655), ackA (BBta_7294).

[Reaction sequence 11]
1. (S)-Malate <=> Pyruvate + CO2. (S)-Malate + NADP+ <=> Pyruvate + CO2 + NADPH + H+ (R00216, EC 1.1.1.40). Catalysed by malate dehydrogenase (oxaloacetate-decarboxylating)(NADP+): BBta_3876, BBta_5810.
2. Pyruvate => Phosphoenolpyruvate. ATP + Pyruvate + Orthophosphate <=> AMP + Phosphoenolpyruvate + Diphosphate (R00206, EC 2.7.9.1). Catalysed by pyruvate, orthophosphate dikinase: BBta_2338, ppdK (BBta_2360).

[Reaction sequence 12 (genes listed for only part of it)]
1. Acetyl-CoA <=> Pyruvate. 2 Reduced ferredoxin + Acetyl-CoA + CO2 + 2 H+ <=> 2 Oxidized ferredoxin + Pyruvate + CoA (R01196, EC 1.2.7.11). Catalysed by 2-oxoglutarate/2-oxoacid ferredoxin oxidoreductase subunit alpha: BBta_6308; 2-oxoglutarate/2-oxoacid ferredoxin oxidoreductase subunit beta: BBta_6309.
2. Pyruvate => Phosphoenolpyruvate. ATP + Pyruvate + H2O <=> AMP + Phosphoenolpyruvate + Orthophosphate (R00199, EC 2.7.9.2). Catalysed by pyruvate, water dikinase: BBta_1604, BBta_1605, pps (BBta_6481). Alternatively: Reaction R00206 (BBta_2338, ppdK), as in step 2 of reaction sequence 11.
3. Phosphoenolpyruvate => Oxaloacetate. Orthophosphate + Oxaloacetate <=> H2O + Phosphoenolpyruvate + CO2 (R00345, EC 4.1.1.31). Catalysed by phosphoenolpyruvate carboxylase: ppc (BBta_2928).
4. Oxaloacetate <=> (S)-Malate. Reaction R00342 (mdh), as in step 10 of reaction sequence 4.
5. (S)-Malate <=> Fumarate. Reaction R01082 (fumA, fumC), as in step 9 of reaction sequence 4.
6. Fumarate <=> Succinate. Reaction R02164 (sdhA, sdhB, sdhC, sdhD), as in step 8 of reaction sequence 4.
7. Succinate <=> Succinyl-CoA. Reaction R00405 (sucD, sucC), as in step 7 of reaction sequence 4.
8. Succinyl-CoA <=> 2-Oxoglutarate. Reaction R01197 (BBta_6308, BBta_6309), as in the alternative to steps 4-5 of reaction sequence 4.
9. 2-Oxoglutarate <=> Isocitrate. Reaction R00267 (icd), as in step 3 of reaction sequence 4.
10. Isocitrate => cis-Aconitate. Reaction R01900 (acnA), as in step 2 of reaction sequence 4.
11. cis-Aconitate => Citrate. Reaction R01325 (acnA), as in step 2 of reaction sequence 4.
12. Citrate => (3S)-Citryl-CoA. Reaction R01322. No gene is listed for this step.
13. (3S)-Citryl-CoA => Oxaloacetate + Acetyl-CoA. Reaction R00354. No gene is listed for this step.

[Reaction sequence 13 (genes listed for only part of it)]
1. D-Ribulose 1,5-bisphosphate => 2-Phosphoglycolate + 3-Phospho-D-glycerate. D-Ribulose 1,5-bisphosphate + Oxygen <=> 3-Phospho-D-glycerate + 2-Phosphoglycolate (R03140, EC 4.1.1.39). Catalysed by ribulose-bisphosphate carboxylase large chain: cbbL; ribulose-bisphosphate carboxylase small chain: cbbS.
2. 2-Phosphoglycolate => Glycolate. Reaction R01334. No gene is listed for this step.
3. Glycolate + Oxygen => Glyoxylate + Hydrogen peroxide. Reaction R00475. No gene is listed for this step.
4. Hydrogen peroxide => Oxygen. 2 Hydrogen peroxide <=> Oxygen + 2 H2O (R00009, EC 1.11.1.6). Catalysed by catalase: BBta_6719.
5. From the product of step 3: Glyoxylate + L-Glutamate => 2-Oxoglutarate + Glycine. Glycine + 2-Oxoglutarate <=> Glyoxylate + L-Glutamate (R00372, EC 2.6.1.44). Catalysed by alanine-glyoxylate transaminase / serine-glyoxylate transaminase / serine-pyruvate transaminase: BBta_0544, BBta_5728, BBta_5729.
* Alternative to step 5: Glyoxylate => Glycine. L-Alanine + Glyoxylate <=> Pyruvate + Glycine (R00369, EC 2.6.1.44). Catalysed by alanine-glyoxylate transaminase / serine-glyoxylate transaminase / serine-pyruvate transaminase: BBta_0544, BBta_5728, BBta_5729.
6. Glycine => L-Serine. 5,10-Methylenetetrahydrofolate + Glycine + H2O <=> Tetrahydrofolate + L-Serine (R00945, EC 2.1.2.1). Catalysed by glycine hydroxymethyltransferase: glyA (BBta_4649).
7. L-Serine + Glyoxylate <=> Hydroxypyruvate + Glycine (R00588, EC 2.6.1.45). Catalysed by alanine-glyoxylate transaminase / serine-glyoxylate transaminase / serine-pyruvate transaminase: BBta_0544, BBta_5728, BBta_5729.
8. Hydroxypyruvate => D-Glycerate. Reaction R01388 or R01392. No gene is listed for this step.
9. D-Glycerate => 3-Phospho-D-glycerate. Reaction R01514. No gene is listed for this step.
10. From the product of step 7: Glycine => Ammonia. Reaction R01221 (gcvP, lpd, lpD, gcvT, gcvH), as in step 4 of reaction sequence 6.

[Reaction sequence 14 (genes listed for only part of it)]
1. D-Gluconic acid => 2-Dehydro-3-deoxy-D-gluconate. Reaction R01538. No gene is listed for this step.
2. 2-Dehydro-3-deoxy-D-gluconate => 2-Dehydro-3-deoxy-6-phospho-D-gluconate. ATP + 2-Dehydro-3-deoxy-D-gluconate <=> ADP + 2-Dehydro-3-deoxy-6-phospho-D-gluconate (R01541, EC 2.7.1.45). Catalysed by 2-dehydro-3-deoxygluconokinase: kdgK (BBta_2125).
3. 2-Dehydro-3-deoxy-6-phospho-D-gluconate <=> D-Glyceraldehyde 3-phosphate + Pyruvate (R05605, EC 4.1.2.14). Catalysed by 2-dehydro-3-deoxyphosphogluconate aldolase / (4S)-4-hydroxy-2-oxoglutarate aldolase: eda (BBta_2126).
4. D-Glyceraldehyde 3-phosphate <=> 3-Phospho-D-glyceroyl phosphate. Reaction R01061 (cbbG), as in step 3 of reaction sequence 1.
5. 3-Phospho-D-glyceroyl phosphate <=> 3-Phospho-D-glycerate. Reaction R01512 (cbbK), as in step 2 of reaction sequence 1.

[Further reactions]
* Acetyl-CoA => Malonyl-CoA. ATP + Acetyl-CoA + HCO3- <=> ADP + Orthophosphate + Malonyl-CoA (R00742, EC 6.4.1.2). Catalysed by acetyl-CoA carboxylase, biotin carboxylase subunit: BBta_2437, accC (BBta_4216); acetyl-CoA carboxylase carboxyl transferase subunit alpha: accA (BBta_7576); acetyl-CoA carboxylase carboxyl transferase subunit beta: accD (BBta_0095); acetyl-CoA carboxylase biotin carboxyl carrier protein: BBta_2436, accB (BBta_4215).
* 3-Hydroxypropionyl-CoA => Propenoyl-CoA. 3-Hydroxypropionyl-CoA <=> Propenoyl-CoA + H2O (R03045, EC 4.2.1.17). Catalysed by 3-hydroxyacyl-CoA dehydrogenase / enoyl-CoA hydratase / 3-hydroxybutyryl-CoA epimerase: BBta_0817.
* 3-Methylfumaryl-CoA => (3S)-Citramalyl-CoA. 3-Methylfumaryl-CoA + H2O <=> (3S)-Citramalyl-CoA (R09282, EC 4.2.1.153). Catalysed by 3-methylfumaryl-CoA hydratase: BBta_6665.
* Crotonoyl-CoA <=> (S)-3-Hydroxybutanoyl-CoA. (S)-3-Hydroxybutanoyl-CoA <=> Crotonoyl-CoA + H2O (R03026, EC 4.2.1.17). Catalysed by 3-hydroxyacyl-CoA dehydrogenase / enoyl-CoA hydratase / 3-hydroxybutyryl-CoA epimerase: BBta_0817.
* (S)-3-Hydroxybutanoyl-CoA <=> Acetoacetyl-CoA. (S)-3-Hydroxybutanoyl-CoA + NAD+ <=> Acetoacetyl-CoA + NADH + H+ (R01975, EC 1.1.1.35). Catalysed by 3-hydroxyacyl-CoA dehydrogenase / enoyl-CoA hydratase / 3-hydroxybutyryl-CoA epimerase: BBta_0817; 3-hydroxyacyl-CoA dehydrogenase: pimF (BBta_7074).
* Acetoacetyl-CoA <=> Acetyl-CoA. 2 Acetyl-CoA <=> CoA + Acetoacetyl-CoA (R00238, EC 2.3.1.16, 2.3.1.9). Catalysed by acetyl-CoA C-acetyltransferase: BBta_0816, BBta_2746, BBta_2912, BBta_3558, atoB (BBta_3575), BBta_5006, BBta_5095, pimB (BBta_5147), pimB (BBta_7072), BBta_7123, phbA (BBta_7614).
* Acetoacetyl-CoA <=> (R)-3-Hydroxybutanoyl-CoA. (R)-3-Hydroxybutanoyl-CoA + NADP+ <=> Acetoacetyl-CoA + NADPH + H+ (R01977, EC 1.1.1.36). Catalysed by acetoacetyl-CoA reductase: phbB (BBta_7613).
* (2S)-Ethylmalonyl-CoA <=> (2R)-Ethylmalonyl-CoA (R09979, EC 5.1.99.1). Catalysed by methylmalonyl-CoA/ethylmalonyl-CoA epimerase: BBta_4545.
* D-Glycerate => 2-Phospho-D-glycerate. D-Glycerate + ATP <=> 2-Phospho-D-glycerate + ADP (R08572, EC 2.7.1.165). Catalysed by glycerate 2-kinase: BBta_7083.
* Acetate => Acetyl-CoA. ATP + Acetate + CoA <=> AMP + Diphosphate + Acetyl-CoA (R00235, EC 6.2.1.1). Catalysed by acetyl-CoA synthetase: acsA (BBta_0333), BBta_3582, BBta_6789.
* 10-Formyltetrahydrofolate => 5,10-Methenyltetrahydrofolate. 5,10-Methenyltetrahydrofolate + H2O <=> 10-Formyltetrahydrofolate + H+ (R01655, EC 3.5.4.9). Catalysed by methylenetetrahydrofolate dehydrogenase (NADP+) / methenyltetrahydrofolate cyclohydrolase: folD (BBta_0269).
* 5,10-Methenyltetrahydrofolate => 5,10-Methylenetetrahydrofolate. 5,10-Methylenetetrahydrofolate + NADP+ <=> 5,10-Methenyltetrahydrofolate + NADPH (R01220, EC 1.5.1.5). Catalysed by methylenetetrahydrofolate dehydrogenase (NADP+) / methenyltetrahydrofolate cyclohydrolase: folD.
* 5,10-Methylenetetrahydrofolate => 5-Methyltetrahydrofolate. 5-Methyltetrahydrofolate + NAD+ <=> 5,10-Methylenetetrahydrofolate + NADH + H+ (R07168, EC 1.5.1.54). Catalysed by methylenetetrahydrofolate reductase (NADH): metF (BBta_7060).
* 3-Oxopropanoate => Acetyl-CoA. 3-Oxopropanoate + CoA + NAD+ <=> Acetyl-CoA + CO2 + NADH + H+ (R00705, EC 1.2.1.18, 1.2.1.27). Catalysed by malonate-semialdehyde dehydrogenase (acetylating) / methylmalonate-semialdehyde dehydrogenase: BBta_3578.
* 3-Oxopropanoate => Acetyl-CoA. 3-Oxopropanoate + CoA + NADP+ <=> Acetyl-CoA + CO2 + NADPH + H+ (R00706, EC 1.2.1.18). Catalysed by malonate-semialdehyde dehydrogenase (acetylating) / methylmalonate-semialdehyde dehydrogenase: BBta_3578.
* Oxaloacetate => Phosphoenolpyruvate. ATP + Oxaloacetate <=> ADP + Phosphoenolpyruvate + CO2 (R00341, EC 4.1.1.49). Catalysed by phosphoenolpyruvate carboxykinase (ATP): pckA (BBta_7365).
* D-Ribose 5-phosphate <=> 5-Phospho-alpha-D-ribose 1-diphosphate. ATP + D-Ribose 5-phosphate <=> AMP + 5-Phospho-alpha-D-ribose 1-diphosphate (R01049, EC 2.7.6.1). Catalysed by ribose-phosphate pyrophosphokinase: prs (BBta_1761).
* 2-Oxoglutarate <=> L-Glutamate. L-Glutamate + NADP+ + H2O <=> 2-Oxoglutarate + Ammonia + NADPH + H+ (R00248, EC 1.4.1.3). Catalysed by glutamate dehydrogenase (NAD(P)+): gdh (BBta_2839).
* (Z)-But-2-ene-1,2,3-tricarboxylate <=> (2S,3R)-3-Hydroxybutane-1,2,3-tricarboxylate. (2S,3R)-3-Hydroxybutane-1,2,3-tricarboxylate <=> (Z)-But-2-ene-1,2,3-tricarboxylate + H2O (R04425, EC 4.2.1.99). Catalysed by aconitate hydratase A / 2-methylisocitrate dehydratase: acnA.
* Pyruvate => Acetyl-CoA. Pyruvate + CoA + NAD+ <=> Acetyl-CoA + CO2 + NADH + H+ (R00209, EC 1.2.1.104). Catalysed by pyruvate dehydrogenase E1 component subunit alpha: pdhA (BBta_4463); pyruvate dehydrogenase E1 component subunit beta: pdhB (BBta_4462); pyruvate dehydrogenase E1 component: BBta_2830; dihydrolipoyl dehydrogenase: lpd, lpD; pyruvate dehydrogenase E2 component (dihydrolipoyllysine-residue acetyltransferase): pdhC (BBta_4460).
* (S)-3-Hydroxybutanoyl-CoA <=> Acetoacetyl-CoA. (S)-3-Hydroxybutanoyl-CoA + NADP+ <=> Acetoacetyl-CoA + NADPH + H+ (R01976, EC 1.1.1.157). Catalysed by 3-hydroxybutyryl-CoA dehydrogenase: hbdA (BBta_1142), BBta_2678, hbdA (BBta_4257).
* 2-Oxoglutarate => Succinyl-CoA. 2-Oxoglutarate + CoA + NAD+ <=> Succinyl-CoA + CO2 + NADH + H+ (R08549, EC 1.2.1.105). Catalysed by 2-oxoglutarate dehydrogenase E1 component: sucA; dihydrolipoyl dehydrogenase: lpd, lpD; 2-oxoglutarate dehydrogenase E2 component (dihydrolipoamide succinyltransferase): sucB.
* alpha-D-Glucose 6-phosphate <=> beta-D-Fructose 6-phosphate (R02740, EC 5.3.1.9). Catalysed by transaldolase / glucose-6-phosphate isomerase: BBta_6315.
* L-Serine => Ammonia + Pyruvate. L-Serine <=> Pyruvate + Ammonia (R00220, EC 4.3.1.17, 4.3.1.19). Catalysed by threonine dehydratase: BBta_3984, BBta_5562, BBta_6086; L-serine/L-threonine ammonia-lyase: BBta_7663.
* Formate => CO2. Formate + NAD+ <=> H+ + CO2 + NADH (R00519, EC 1.17.1.9). Catalysed by formate dehydrogenase major subunit: fdsA (BBta_3089), BBta_6354; formate dehydrogenase iron-sulfur subunit: fdsB (BBta_3090); formate dehydrogenase subunit delta: fdsD (BBta_3087); formate dehydrogenase subunit gamma: fdsG (BBta_3091).
* D-Gluconic acid => 6-Phospho-D-gluconate. ATP + D-Gluconic acid <=> ADP + 6-Phospho-D-gluconate (R01737, EC 2.7.1.12). Catalysed by gluconokinase: BBta_6318.
* Formaldehyde => Formate. S-Formylglutathione + H2O <=> Formate + Glutathione (R00527, EC 3.1.2.12). Catalysed by S-formylglutathione hydrolase: fghA (BBta_5942).
* Formaldehyde => Formate. Glutathione + Formaldehyde <=> S-(Hydroxymethyl)glutathione (R06982, EC 4.4.1.22). Catalysed by S-(hydroxymethyl)glutathione synthase: gfa (BBta_5971).
* Formaldehyde => Formate. S-(Hydroxymethyl)glutathione + NAD+ <=> S-Formylglutathione + NADH + H+ (R06983, EC 1.1.1.284). Catalysed by S-(hydroxymethyl)glutathione dehydrogenase / alcohol dehydrogenase: adhC (BBta_5970), adh (BBta_7131).
* Formamide => Formate + Ammonia. Formamide + H2O <=> Formate + Ammonia (R00524, EC 3.5.1.49). Catalysed by formamidase: fmdA (BBta_0659).
* Links beta-D-Glucose and D-Glucono-1,5-lactone. beta-D-Glucose + NAD+ <=> D-Glucono-1,5-lactone + NADH + H+ (R01520, EC 1.1.1.47). Catalysed by glucose 1-dehydrogenase: BBta_6708.
* D-Glucono-1,5-lactone => D-Gluconic acid. D-Glucono-1,5-lactone + H2O <=> D-Gluconic acid (R01519, EC 3.1.1.17). Catalysed by gluconolactonase: BBta_2832, BBta_2929, BBta_4803, BBta_6274, BBta_6492.
* Links beta-D-Glucose and D-Glucono-1,5-lactone. beta-D-Glucose + NADP+ <=> D-Glucono-1,5-lactone + NADPH + H+ (R01521, EC 1.1.1.47). Catalysed by glucose 1-dehydrogenase: BBta_6708.

Name of this pathway: Carbon metabolism - Bradyrhizobium sp. BTAi1
KEGG pathway bbt01200
Class: Pathway map

[Modules complete in this genome]
* Serine biosynthesis, glycerate-3P => serine (M00020)
* Cysteine biosynthesis, serine => cysteine (M00021)
* Citrate cycle, first carbon oxidation, oxaloacetate => 2-oxoglutarate (M00010)
* Citrate cycle, second carbon oxidation, 2-oxoglutarate => oxaloacetate (M00011)
* Glyoxylate cycle (M00012)
* Glycolysis, core module involving three-carbon compounds (M00002)
* Pentose phosphate pathway (Pentose phosphate cycle) (M00004)
* PRPP biosynthesis, ribose-5P => PRPP (M00005)
* Pentose phosphate pathway, oxidative phase, glucose-6P => ribulose-5P (M00006)
* Glycolysis (Embden-Meyerhof pathway), glucose => pyruvate (M00001)
* Pentose phosphate pathway, non-oxidative phase, fructose-6P => ribose-5P (M00007)
* Citrate cycle (TCA cycle, Krebs cycle) (M00009)
* Propanoyl-CoA metabolism, propanoyl-CoA => succinyl-CoA (M00741)
* Glycine cleavage system (M00621)
* Phosphate acetyltransferase-acetate kinase pathway, acetyl-CoA => acetate (M00579)
* CAM (Crassulacean acid metabolism), dark (M00168)
* Pyruvate oxidation, pyruvate => acetyl-CoA (M00307)
* Reductive pentose phosphate cycle (Calvin cycle) (M00165)
* CAM (Crassulacean acid metabolism), light (M00169)
